Xylene degradation in Streptococcus ratti
Subsystem of 1341.5 (emmamglass/ProbioticsAndWomensHealth), a genome-scale metabolic model of Streptococcus ratti. It holds 3 reactions and 2 genes.
The model file names no subsystems; reactions are grouped by the subsystem or pathway that their identifiers have in BiGG, VMH, KEGG or MetaCyc, so a group may be only a fragment of its pathway.
The model names genes by KEGG entries, such as srat:FY406_08975. These are probably homologs, not this organism's own genes.

reaction | equation | compartment | EC | gene rule | PMID
rxn03690_c: 2-Hydroxy-5-Methyl-Cis,Cis-Muconate 2-Oxo-5-Methyl-Cis-Muconate Isomerase | 2-Hydroxy-5-methyl-cis,cis-muconate ⇌ 2-Oxo-5-methyl-cis-muconate | cytosol | 5.3.2.- | srat:FY406_08975 | -
rxn03607_c: 4-Methylcatechol:oxygen 2,3-oxidoreductase(decyclizing) | 4-Methylcatechol + O2 → 2-Hydroxy-5-methyl-cis,cis-muconic semialdehyde + H+ | cytosol | 1.13.11.2 | ecas:ECBG_01523 | -
rxn02861_c: 3-Methylcatechol:oxygen 2,3-oxidoreductase(decyclizing) | 3-Methylcatechol + O2 → 2-Hydroxy-6-oxo-hept-2,4-dienoate + H+ | cytosol | 1.13.11.2 | ecas:ECBG_01523 | -

Genes: srat:FY406_08975, ecas:ECBG_01523